NCI_ADR_RES_Zielinski_2017_core (PhysiCelldFBA/dfba_sbml_models): Transport
Organism: Homo sapiens
7 reactions and 16 genes.
The model file names no subsystems; reactions are grouped by the subsystem or pathway that their identifiers have in BiGG, VMH, KEGG or MetaCyc, so a group may be only a fragment of its pathway.

reaction | equation | compartment | EC | gene rule | PMID
GLCt1r: glucose transport (uniport) | D-Glucose [extracellular space] <-> D-Glucose [cytosol] | several | - | SLC2A7 or SLC2A8 or SLC2A9 or SLC2A9 or SLC2A10 or SLC2A11 or SLC2A12 or SLC2A2 or SLC2A1 or SLC2A3 or SLC2A4 or SLC2A6 or SLC2A14 | -
ORNtiDF: ornithine transport via diffusion (extracellular to cytosol) | Ornithine [extracellular space] <-> Ornithine [cytosol] | several | - | SLC7A1 or SLC7A2 or SLC7A3 | -
r0838 | Ammonium [cytosol] <-> Ammonium [mitochondrion] | several | - | HIBCH | -
MAL_Lte: MAL Lte | L-Malate [extracellular space] <-> L-Malate [cytosol] | several | - | - | -
2AOBUTtm | L-2-Amino-3-oxobutanoate [cytosol] <-> L-2-Amino-3-oxobutanoate [mitochondrion] | several | - | - | -
Kt | potassium [cytosol] -> potassium [extracellular space] | several | - | - | -
R1coa_hs_ter | R group 1 Coenzyme A homo sapiens [cytosol] <-> R group 1 Coenzyme A homo sapiens [endoplasmic reticulum] | several | - | - | -